De Novo Triacylglycerol Biosynthesis TG(i-24:0/8:0/a-13:0) (SMP0042811, PW043715)

Organism: Homo sapiens
Category: Metabolite Pathway / Metabolic

Summary:
A triglyceride (TG, triacylglycerol, TAG, or triacylglyceride) is an ester derived from glycerol and three fatty acids. Triglycerides are the main constituents of body fat in humans and other animals, as well as vegetable fat. They are also present in the blood to enable the bidirectional transference of adipose fat and blood glucose from the liver, and are a major component of human skin oils. (Wikipedia) De novo biosynthesis of triglycerides is also known as the phosphatidic acid pathway, and it is mainly associated with the liver and adipose tissue. All membrane-localized enzymes are coloured dark green in the image. First, dihydroxyacetone phosphate (or glycerone phosphate) from glycolysis is used by the cytosolic enzyme glycerol-3-phosphate dehydrogenase [NAD(+)] to synthesize sn-glycerol 3-phosphate. Second, the mitochondrial outer membrane enzyme glycerol-3-phosphate acyltransferase esterifies an acyl-group to the sn-1 position of sn-glycerol 3-phosphate to form 1-acyl-sn-glycerol 3-phosphate (lysophosphatidic acid or LPA). The next three steps are localized to the endoplasmic reticulum membrane. The enzyme 1-acyl-sn-glycerol-3-phosphate acyltransferase converts LPA into phosphatidic acid (1,2-diacyl-sn-glycerol 3-phosphate) by esterifying an acyl-group to the sn-2 position of the glycerol backbone. Next, magnesium-dependent phosphatidate phosphatase catalyzes the conversion of phosphatidic acid into diacylglycerol. Last, the enzyme diacylglycerol O-acyltransferase synthesizes triacylglycerol from diacylglycerol and a fatty acyl-CoA.

Steps:
1. NADH + Dihydroxyacetone phosphate + Hydrogen Ion => NAD + Glycerol 3-phosphate; catalysed by Glycerol-3-phosphate dehydrogenase [NAD(+)], cytoplasmic (GPD1)
2. Isotetracosanoyl-CoA + Glycerol 3-phosphate => Coenzyme A + LPA(i-24:0/0:0); catalysed by Glycerol-3-phosphate acyltransferase 1, mitochondrial (GPAM)
3. LPA(i-24:0/0:0) + Octanoyl-CoA => Coenzyme A + PA(i-24:0/8:0); catalysed by 1-acyl-sn-glycerol-3-phosphate acyltransferase alpha (AGPAT1)
4. Water + PA(i-24:0/8:0) => DG(i-24:0/8:0/0:0) + Phosphate; catalysed by Phosphatidate phosphatase LPIN1 (LPIN1)
5. Anteisotridecanoyl-CoA + DG(i-24:0/8:0/0:0) => Coenzyme A + TG(i-24:0/8:0/a-13:0); catalysed by Diacylglycerol O-acyltransferase 1 (DGAT1)

Linked pathways:
Glycolysis via Dihydroxyacetone phosphate

Proteins:
Glycerol-3-phosphate acyltransferase 1, mitochondrial (GPAM, Q9HCL2); Glycerol-3-phosphate dehydrogenase [NAD(+)], cytoplasmic (GPD1, P21695); 1-acyl-sn-glycerol-3-phosphate acyltransferase alpha (AGPAT1, Q99943); Diacylglycerol O-acyltransferase 1 (DGAT1, O75907); Phosphatidate phosphatase LPIN1 (LPIN1, Q14693)

Metabolites:
Anteisotridecanoyl-CoA; Coenzyme A; DG(i-24:0/8:0/0:0); Dihydroxyacetone phosphate; Glycerol 3-phosphate; Hydrogen Ion; Isotetracosanoyl-CoA; LPA(i-24:0/0:0); NAD; NADH; Octanoyl-CoA; PA(i-24:0/8:0); Phosphate; TG(i-24:0/8:0/a-13:0); Water

References:
PMID 18238778, PMID 21873652, PMID 16214399, PMID 8944226, PMID 24549054, PMID 7772607, PMID 14702039, PMID 17974005